Glycerophospholipid metabolism in an organism or community that the file does not name
Subsystem of bin26.mdl (vicru93/Community-scale-metabolic-modelling-in-AD), a genome-scale metabolic model of an organism or community that the file does not name. It holds 25 reactions and 14 genes.
The model file names no subsystems; reactions are grouped by the subsystem or pathway that their identifiers have in BiGG, VMH, KEGG or MetaCyc, so a group may be only a fragment of its pathway.

1. CDP-diacylglycerol synthetase (n-C14:1) (rxn08308_c0), EC 2.7.7.41
   CTP + 1,2-ditetradec-7-enoyl-sn-glycerol 3-phosphate => PPi + H+ + CDP-1,2-ditetradec-7-enoylglycerol  (cytosol)
   Genes: bin26.fa_assembly.RAST.CDS.496_mRNA and bin26.fa_assembly.RAST.CDS.496

2. Phosphatidylserine decarboxylase (n-C14:0) (rxn09198_c0), EC 4.1.1.65
   2 H+ + phosphatidylserine ditetradecanoyl => CO2 + phosphatidylethanolamine ditetradecanoyl  (cytosol)
   Genes: bin26.fa_assembly.RAST.CDS.495 and bin26.fa_assembly.RAST.CDS.495_mRNA

3. sn-Glycerol-3-phosphate:NADP+ 2-oxidoreductase (rxn00612_c0), EC 1.1.1.94
   NADP + Glycerol-3-phosphate <=> NADPH + H+ + Glycerone-phosphate  (cytosol)
   Genes: bin26.fa_assembly.RAST.CDS.1632_mRNA and bin26.fa_assembly.RAST.CDS.1632

4. sn-Glycerol-3-phosphate:NAD+ 2-oxidoreductase (rxn00611_c0), EC 1.1.1.94, 1.1.1.8
   NAD + Glycerol-3-phosphate <=> NADH + H+ + Glycerone-phosphate  (cytosol)
   Genes: bin26.fa_assembly.RAST.CDS.1632_mRNA and bin26.fa_assembly.RAST.CDS.1632

5. CDP-diacylglycerol synthetase (n-C12:0) (rxn08306_c0), EC 2.7.7.41
   CTP + 1,2-didodecanoyl-sn-glycerol 3-phosphate => PPi + H+ + CDP-1,2-didodecanoylglycerol  (cytosol)
   Genes: bin26.fa_assembly.RAST.CDS.496_mRNA and bin26.fa_assembly.RAST.CDS.496

6. glycerol-3-phosphate acyltransferase (C12:0) (rxn08546_c0), EC 2.3.1.15
   Glycerol-3-phosphate + Dodecanoyl-ACP => ACP + 1-dodecanoyl-sn-glycerol 3-phosphate  (cytosol)
   Genes: bin26.fa_assembly.RAST.CDS.831 and bin26.fa_assembly.RAST.CDS.831_mRNA and bin26.fa_assembly.RAST.CDS.837_mRNA and bin26.fa_assembly.RAST.CDS.1362_mRNA and bin26.fa_assembly.RAST.CDS.837 and bin26.fa_assembly.RAST.CDS.1362

7. Phosphatidylserine decarboxylase (n-C12:0) (rxn09197_c0), EC 4.1.1.65
   2 H+ + phosphatidylserine didodecanoyl => CO2 + phosphatidylethanolamine didodecanoyl  (cytosol)
   Genes: bin26.fa_assembly.RAST.CDS.495 and bin26.fa_assembly.RAST.CDS.495_mRNA

8. Phosphatidylserine decarboxylase (n-C16:1) (rxn09201_c0), EC 4.1.1.65
   2 H+ + phosphatidylserine dihexadec-9-enoyl => CO2 + phosphatidylethanolamine dihexadec-9enoyl  (cytosol)
   Genes: bin26.fa_assembly.RAST.CDS.495 and bin26.fa_assembly.RAST.CDS.495_mRNA

9. CDP-diacylglycerol synthetase (n-C16:1) (rxn08310_c0), EC 2.7.7.41
   CTP + 1,2-dihexadec-9-enoyl-sn-glycerol 3-phosphate => PPi + H+ + CDP-1,2-dihexadec-9-enoylglycerol  (cytosol)
   Genes: bin26.fa_assembly.RAST.CDS.496_mRNA and bin26.fa_assembly.RAST.CDS.496

10. Phosphatidylserine decarboxylase (n-C16:0) (rxn09200_c0), EC 4.1.1.65
   2 H+ + phosphatidylserine dihexadecanoyl => CO2 + phosphatidylethanolamine dihexadecanoyl  (cytosol)
   Genes: bin26.fa_assembly.RAST.CDS.495 and bin26.fa_assembly.RAST.CDS.495_mRNA

11. CDP-diacylglycerol synthetase (n-C18:1) (rxn08312_c0), EC 2.7.7.41
   CTP + 1,2-dioctadec-11-enoyl-sn-glycerol 3-phosphate => PPi + H+ + CDP-1,2-dioctadec-11-enoylglycerol  (cytosol)
   Genes: bin26.fa_assembly.RAST.CDS.496_mRNA and bin26.fa_assembly.RAST.CDS.496

12. CDP-diacylglycerol synthetase (n-C16:0) (rxn08309_c0), EC 2.7.7.41
   CTP + 1,2-dihexadecanoyl-sn-glycerol 3-phosphate => PPi + H+ + CDP-1,2-dihexadecanoylglycerol  (cytosol)
   Genes: bin26.fa_assembly.RAST.CDS.496_mRNA and bin26.fa_assembly.RAST.CDS.496

13. glycerol-3-phosphate acyltransferase (C14:1) (rxn08548_c0), EC 2.3.1.15
   2 H+ + Glycerol-3-phosphate + Tetradecenoyl-ACP => ACP + 1-tetradec-7-enoyl-sn-glycerol 3-phosphate  (cytosol)
   Genes: bin26.fa_assembly.RAST.CDS.831 and bin26.fa_assembly.RAST.CDS.831_mRNA and bin26.fa_assembly.RAST.CDS.837_mRNA and bin26.fa_assembly.RAST.CDS.1362_mRNA and bin26.fa_assembly.RAST.CDS.837 and bin26.fa_assembly.RAST.CDS.1362

14. Phosphatidylserine decarboxylase (n-C14:1) (rxn09199_c0), EC 4.1.1.65
   2 H+ + phosphatidylserine ditetradec-7-enoyl => CO2 + phosphatidylethanolamine ditetradec-7-enoyl  (cytosol)
   Genes: bin26.fa_assembly.RAST.CDS.495 and bin26.fa_assembly.RAST.CDS.495_mRNA

15. glycerol-3-phosphate acyltransferase (C16:0) (rxn08549_c0), EC 2.3.1.15
   2 H+ + Glycerol-3-phosphate + Palmitoyl-ACP => ACP + 1-hexadecanoyl-sn-glycerol 3-phosphate  (cytosol)
   Genes: bin26.fa_assembly.RAST.CDS.831 and bin26.fa_assembly.RAST.CDS.831_mRNA and bin26.fa_assembly.RAST.CDS.837_mRNA and bin26.fa_assembly.RAST.CDS.1362_mRNA and bin26.fa_assembly.RAST.CDS.837 and bin26.fa_assembly.RAST.CDS.1362

16. Phosphatidylserine decarboxylase (n-C18:1) (rxn09203_c0), EC 4.1.1.65
   2 H+ + phosphatidylserine dioctadec-11-enoyl => CO2 + phosphatidylethanolamine dioctadec-11-enoyl  (cytosol)
   Genes: bin26.fa_assembly.RAST.CDS.495 and bin26.fa_assembly.RAST.CDS.495_mRNA

17. CDP-diacylglycerol synthetase (n-C14:0) (rxn08307_c0), EC 2.7.7.41
   CTP + 1,2-ditetradecanoyl-sn-glycerol 3-phosphate => PPi + H+ + CDP-1,2-ditetradecanoylglycerol  (cytosol)
   Genes: bin26.fa_assembly.RAST.CDS.496_mRNA and bin26.fa_assembly.RAST.CDS.496

18. aldose reductase (acetol) (rxn08122_c0)
   NADH + H+ + Acetol <=> NAD + (R)-1,2-Propanediol  (cytosol)
   Genes: bin26.fa_assembly.RAST.CDS.1166 and bin26.fa_assembly.RAST.CDS.1166_mRNA

19. glycerol-3-phosphate acyltransferase (C18:0) (rxn08551_c0), EC 2.3.1.15
   Octadecanoyl-ACP + H+ + Glycerol-3-phosphate => 1-octadecanoyl-sn-glycerol 3-phosphate + ACP  (cytosol)

20. 1-octadecanoyl-sn-glycerol 3-phosphate O-acyltransferase (n-C18:0) (rxn08088_c0), EC 2.3.1.51
   2 H+ + Octadecanoyl-ACP + 1-octadecanoyl-sn-glycerol 3-phosphate => ACP + 1,2-dioctadecanoyl-sn-glycerol 3-phosphate  (cytosol)

21. CDP-diacylglycerol synthetase (n-C18:0) (rxn08311_c0), EC 2.7.7.41
   CTP + 1,2-dioctadecanoyl-sn-glycerol 3-phosphate => PPi + H+ + CDP-1,2-dioctadecanoylglycerol  (cytosol)
   Genes: bin26.fa_assembly.RAST.CDS.496_mRNA and bin26.fa_assembly.RAST.CDS.496

22. Phosphatidylserine syntase (n-C18:0) (rxn09210_c0), EC 2.7.8.8
   L-Serine + CDP-1,2-dioctadecanoylglycerol => CMP + 2 H+ + phosphatidylserine dioctadecanoyl  (cytosol)

23. Phosphatidylserine decarboxylase (n-C18:0) (rxn09202_c0), EC 4.1.1.65
   2 H+ + phosphatidylserine dioctadecanoyl => CO2 + phosphatidylethanolamine dioctadecanoyl  (cytosol)
   Genes: bin26.fa_assembly.RAST.CDS.495 and bin26.fa_assembly.RAST.CDS.495_mRNA

24. Phosphatidylglycerol synthase (n-C18:0) (rxn09113_c0), EC 2.7.8.5
   Glycerol-3-phosphate + CDP-1,2-dioctadecanoylglycerol => CMP + Phosphatidylglycerophosphate dioctadecanoyl  (cytosol)

25. phosphatidylglycerol phosphate phosphatase (n-C18:0) (rxn09106_c0), EC 3.1.3.27
   Phosphatidylglycerophosphate dioctadecanoyl + H2O => Phosphate + H+ + Phosphatidylglycerol dioctadecanoyl  (cytosol)